Pathway: Glycerolipid metabolism - Mesorhizobium sp. PAMC28654
KEGG pathway mesi00561
Organism: Mesorhizobium sp. PAMC28654 (Prokaryotes > Bacteria > Alphaproteobacteria > Mesorhizobium)
Genes are placed on KEGG's reference pathway by orthology. The organism may not use every step.
Only part of this genome's gene assignments is listed here.
Class: Metabolism > Lipid metabolism

Reactions
1-Acyl-sn-glycerol 3-phosphate => Phosphatidate. Phosphatidate + CoA <=> 1-Acyl-sn-glycerol 3-phosphate + Acyl-CoA (R02241, EC 2.3.1.51). Catalysed by 1-acyl-sn-glycerol-3-phosphate acyltransferase: LGH82_23830.
Glycerol => sn-Glycerol 3-phosphate. ATP + Glycerol <=> ADP + sn-Glycerol 3-phosphate (R00847, EC 2.7.1.30). Catalysed by glycerol kinase: glpK (LGH82_02475).
Acyl phosphate + sn-Glycerol 3-phosphate => 1-Acyl-sn-glycerol 3-phosphate. Acyl phosphate + sn-Glycerol 3-phosphate <=> 1-Acyl-sn-glycerol 3-phosphate + Orthophosphate (R12241, EC 2.3.1.275). Catalysed by acyl phosphate:glycerol-3-phosphate acyltransferase: plsY (LGH82_02580).
1,2-Diacyl-sn-glycerol => Phosphatidate. ATP + 1,2-Diacyl-sn-glycerol <=> ADP + Phosphatidate (R02240, EC 2.7.1.107). Catalysed by diacylglycerol kinase (ATP): LGH82_01965.
Glycerone => Glycerone phosphate. Phosphoenolpyruvate + Glycerone <=> Pyruvate + Glycerone phosphate (R01012, EC 2.7.1.121). Catalysed by phosphoenolpyruvate---glycerone phosphotransferase subunit DhaK: dhaK (LGH82_15545); phosphoenolpyruvate---glycerone phosphotransferase subunit DhaL: dhaL (LGH82_15520).
D-Glyceraldehyde <=> D-Glycerate. D-Glyceraldehyde + NAD+ + H2O <=> D-Glycerate + NADH + H+ (R01752, EC 1.2.1.3). Catalysed by aldehyde dehydrogenase (NAD+): LGH82_29285.
Acyl-[acyl-carrier protein] => Acyl phosphate. Acyl-[acyl-carrier protein] + Orthophosphate <=> Acyl phosphate + Acyl-carrier protein (R12240, EC 2.3.1.274). Catalysed by phosphate acyltransferase: plsX (LGH82_07970).
